One subsystem of P_copri (behzadk/ParaGEM), a genome-scale metabolic model of an organism or community that the file does not name: 6 reactions and 9 genes.
The model file names no subsystems; reactions are grouped by the subsystem or pathway that their identifiers have in BiGG, VMH, KEGG or MetaCyc, so a group may be only a fragment of its pathway.

1. Acetate kinase, EC 2.7.2.15
   Acetate + ATP <=> Acetyl phosphate + ADP  (cytosol)
   Genes: EFB35392_1 or EFB35585_1

2. Phosphotransacetylase, EC 2.3.1.8
   Acetyl-CoA + Phosphate <=> Acetyl phosphate + CoA  (cytosol)
   Genes: EFB35586_1

3. Alcohol dehydrogenase (ethanol), EC 1.1.1.71
   Ethanol + NAD+ <=> Acetaldehyde + H+ + NADH  (cytosol)
   Genes: EFB34524_1

4. D-Lactaldehyde NAD+ oxidoreductase (glutathione-formylating)
   Reduced glutathione + D-Lactaldehyde + NAD+ <=> H+ + (R)-S-Lactoylglutathione + NADH  (cytosol)
   Genes: EFB35065_1

5. Oxaloacetate decarboxylase, EC 4.1.1.3
   H+ + Oxaloacetate => CO2 + Pyruvate  (cytosol)
   Genes: EFB36137_1 and EFB36687_1

6. Pyruvate formate lyase, EC 2.3.1.54
   CoA + Pyruvate => Acetyl-CoA + Formate  (cytosol)
   Genes: EFB36227_1 or (EFB36225_1 and EFB36227_1)

Genes: EFB35392_1, EFB35585_1, EFB34524_1, EFB35065_1, EFB36137_1, EFB36687_1, EFB36227_1, EFB36225_1, EFB35586_1

Subsystem: Pyruvate metabolism